A KEGG organism pathway
Organism: Actinobacillus pleuropneumoniae AP76 (serotype 7) (Prokaryotes > Bacteria > other Gammaproteobacteria > Actinobacillus)
Derived from the reference map by orthology, which does not show that the pathway is active here.

## Genes
* pfkA (APP7_1182): 6-phosphofructokinase [K00850; EC 2.7.1.11]
* pnp (APP7_0621): polyribonucleotide nucleotidyltransferase [K00962; EC 2.7.7.8]
* pcnB (APP7_0178): putative poly(A) polymerase [K00970; EC 2.7.7.19]
* eno (APP7_1171): enolase [K01689; EC 4.2.1.11]
* rho (APP7_0249): transcription termination factor Rho [K03628]
* recQ (APP7_1174): ATP-dependent DNA helicase RecQ [K03654; EC 5.6.2.4]
* hfq (APP7_2049): host factor-I protein [K03666]
* rhlB (APP7_0601): ATP-dependent RNA helicase RhlB [K03732; EC 5.6.2.7]
* dnaK (APP7_1995): molecular chaperone DnaK [K04043]
* groEL (APP7_1069): 60 kDa chaperonin [K04077; EC 5.6.1.7]
* deaD (APP7_0619): cold-shock DEAD box protein A-like protein [K05592; EC 5.6.2.7]
* rne (APP7_1496): ribonuclease E [K08300; EC 3.1.26.12]
* nudH (APP7_1984): putative (di)nucleoside polyphosphate hydrolase [K08311; EC 3.6.1.-]
* vacB (APP7_1486): ribonuclease R [K12573; EC 3.1.13.1]

The pathway described above: RNA degradation - Actinobacillus pleuropneumoniae AP76 (serotype 7)
KEGG pathway apa03018
Class: Genetic Information Processing > Folding, sorting and degradation

The correct processing, quality control and turnover of cellular RNA molecules are critical to many aspects in the expression of genetic information. In eukaryotes, two major pathways of mRNA decay exist and both pathways are initiated by poly(A) shortening of the mRNA. In the 5' to 3' pathway, this is followed by decapping which then permits the 5' to 3' exonucleolytic degradation of transcripts. In the 3' to 5' pathway, the exosome, a large multisubunit complex, plays a key role. The exosome exists in archaeal cells, too. In bacteria, endoribonuclease E, a key enzyme involved in RNA decay and processing, organizes a protein complex called degradosome. RNase E or R interacts with the phosphate-dependent exoribonuclease polynucleotide phosphorylase, DEAD-box helicases, and additional factors in the RNA-degrading complex.
